Vitamin B6 metabolism in Escherichia coli KTE140
Subsystem of AGORA2 Escherichia coli KTE140, a genome-scale metabolic model of Escherichia coli KTE140, version 2.01. It holds 15 reactions and 21 genes.

reaction | equation | compartment | EC | gene rule | PMID
E4PD: Erythrose 4-phosphate dehydrogenase | D-Erythrose 4-phosphate + H2O + NAD+ <=> 4-Phospho-D-erythronate + 2 H+ + NADH | cytosol | 1.2.1.72 | 1182720.3.2098.peg | -
PERD: Erythronate 4-phosphate (4per) dehydrogenase | 4-Phospho-D-erythronate + NAD+ <=> H+ + NADH + 2-Oxo-3-hydroxy-4-phosphobutanoate | cytosol | 1.1.1.290 | 1182720.3.3073_3.peg | -
OHPBAT: O-Phospho-4-hydroxy-L-threonine:2-oxoglutarate aminotransferase | L-glutamate + 2-Oxo-3-hydroxy-4-phosphobutanoate <=> 2-Oxoglutarate + O-Phospho-4-hydroxy-L-threonine | cytosol | 2.6.1.52 | 1182720.3.1568.peg | -
4HTHRS: 4-Hydroxy-L-threonine synthase | H2O + O-Phospho-4-hydroxy-L-threonine => 4-Hydroxy-L-threonine + phosphate | cytosol | 4.2.3.1 | WP_000781055.1 or A1YQ_RS20950 | -
PHTHRDH: NAD-dependent threonine 4-phosphate dehydrogenase | NAD+ + O-Phospho-4-hydroxy-L-threonine <=> 2-Amino-3-oxo-4-phosphonooxybutyrate + H+ + NADH | cytosol | 1.1.1.262 | 1182720.3.319_6.peg or 1182720.3.590_6.peg | -
AMOPBHL: 4-hydroxythreonine-4-phosphate dehydrogenase | 2-Amino-3-oxo-4-phosphonooxybutyrate + H+ => 3-Amino-2-oxopropyl phosphate + CO2 | cytosol | 1.1.1.262 | A1YQ_RS20720 or WP_000440185.1 or A1YQ_RS21905 | -
PDX5PSYN: pyridoxine 5-phosphate synthase | 3-Amino-2-oxopropyl phosphate + 1-deoxy-D-xylulose 5-phosphate => 2 H2O + H+ + Pyridoxine 5-phosphate + phosphate | cytosol | 2.6.99.2 | 1182720.3.3404.peg | -
PDX5PO: Pyridoxine 5-Phosphate Oxidase | O2 + Pyridoxine 5-phosphate => Hydrogen peroxide + Pyridoxal 5-phosphate | cytosol | 1.4.3.5 | 1182720.3.2295.peg | -
PYDXPP: Pyridoxal 5-Phosphate Phosphatase | H2O + Pyridoxal 5-phosphate => phosphate + Pyridoxal | cytosol | 3.1.3.74 | 1182720.3.1313_16.peg | -
PYDXK: Pyridoxal Kinase | ATP + Pyridoxal => ADP + H+ + Pyridoxal 5-phosphate | cytosol | 2.7.1.35 | 1182720.3.2293_11.peg or 1182720.3.3209_11.peg | -
PDX5PO2: pyridoxine 5-phosphate oxidase (anaerboic | NAD+ + Pyridoxine 5-phosphate => H+ + NADH + Pyridoxal 5-phosphate | cytosol | 1.4.3.5 | - | -
POTOR: 4-(phosphonooxy)threonine:NAD oxidoreductase | NAD+ + O-Phospho-4-hydroxy-L-threonine <=> 3-Amino-2-oxopropyl phosphate + CO2 + NADH | cytosol | - | WP_000440185.1 or A1YQ_RS20720 or A1YQ_RS21905 | -
PYDAMK: Pyridoxamine Kinase | ATP + Pyridoxamine => ADP + H+ + Pyridoxamine 5-phosphate | cytosol | 2.7.1.35 | (A1YQ_RS08310 or A1YQ_RS12715 or WP_001302086.1) or (WP_000241660.1 or A1YQ_RS20955) | -
PYAM5POr: Pyridoxamine 5-Phosphate Oxidase | H2O + O2 + Pyridoxamine 5-phosphate => Hydrogen peroxide + Ammonium + Pyridoxal 5-phosphate | cytosol | 1.4.3.5 | A1YQ_RS12705 | -
PYDXNK: Pyridoxine Kinase | ATP + Pyridoxine => ADP + H+ + Pyridoxine 5-phosphate | cytosol | 2.7.1.35 | (A1YQ_RS08310 or A1YQ_RS12715 or WP_001302086.1) or (A1YQ_RS20955 or WP_000241660.1) | -